Arginine and proline metabolism in Bacillus cereus subsp. cytotoxis (strain NVH 391-98)
Subsystem of Path2Models BMID000000141238, a genome-scale metabolic model of Bacillus cereus subsp. cytotoxis (strain NVH 391-98). It holds 51 reactions and 74 genes.
The model assigns no subsystems; reactions are grouped by the KEGG pathway of their KEGG reaction, so a group may be only a fragment of its pathway. Arrows are two-way because the pipeline did not curate directions.

reaction | equation | compartment | EC | gene rule | PMID
L-Glutamate:ammonia ligase (ADP-forming) | H(+) + L-glutamine zwitterion + ADP + phosphate ⇌ NH4(+) + ATP + L-glutamate | intracellular | 6.3.1.2 | glnA [Bcer98_2381] or glsA [Bcer98_0426] or MetaCyc_GH2A_2489_MONOMER | -
L-glutamate:NAD+ oxidoreductase (deaminating) | H2O + NAD(+) + L-glutamate ⇌ H(+) + NADH(2-) + NH4(+) + 2-oxoglutarate | intracellular | 1.4.1.2, 1.4.1.3, 1.4.1.4 | gudB [Bcer98_1214] or BCER98_RS02545 [Bcer98_0452] or BCER98_RS06760 [Bcer98_1268] or MetaCyc_GH2A_1326_MONOMER | -
N2-Acetyl-L-ornithine:2-oxoglutarate aminotransferase | 2-oxoglutarate + N(2)-acetyl-L-ornithine zwitterion ⇌ 2-acetamido-5-oxopentanoate + L-glutamate | intracellular | 2.6.1.11 | BCER98_RS14290 [Bcer98_2826] or MetaCyc_GH2A_2934_MONOMER | -
N-acetyl-L-glutamate-5-semialdehyde:NADP+ 5-oxidoreductase (phosphrylating) | H(+) + N-acetyl-L-gamma-glutamyl phosphate(3-) + NADPH ⇌ 2-acetamido-5-oxopentanoate + NADP(+) + phosphate | intracellular | 1.2.1.38 | argC [Bcer98_2829] or MetaCyc_GH2A_2937_MONOMER | -
(S)-1-pyrroline-5-carboxylate:NADP+ oxidoreductase | 2 H2O + (S)-1-pyrroline-5-carboxylate + NADP(+) ⇌ H(+) + NADPH + L-glutamate | intracellular | 1.5.1.12 | pruA [Bcer98_0289] or MetaCyc_GH2A_359_MONOMER | -
L-Glutamine amidohydrolase | H2O + L-glutamine zwitterion ⇌ NH4(+) + L-glutamate | intracellular | 1.4.1.13, 1.4.7.1, 3.5.1.2, 3.5.1.38, 4.3.3.6, 6.3.5.4, 6.3.5.5 | glsA [Bcer98_0426] or glnA [Bcer98_2381] or MetaCyc_GH2A_15_MONOMER or MetaCyc_GH2A_1520_MONOMER or MetaCyc_GH2A_1765_MONOMER or MetaCyc_GH2A_2643_MONOMER or MetaCyc_GH2A_2644_MONOMER or MetaCyc_GH2A_496_MONOMER or MetaCyc_GH2A_522_MONOMER or MetaCyc_GH2A_983_MONOMER | -
(S)-1-pyrroline-5-carboxylate:NAD+ oxidoreductase | 2 H2O + (S)-1-pyrroline-5-carboxylate + NAD(+) ⇌ H(+) + NADH(2-) + L-glutamate | intracellular | 1.5.1.-, 1.5.1.12 | pruA [Bcer98_0289] | -
acetyl-CoA:L-glutamate N-acetyltransferase | H(+) + CoA + N-acetyl-L-glutamate(2-) ⇌ acetyl-CoA(4-) + L-glutamate | intracellular | 2.1.4.1, 2.3.1.1 | argJ [Bcer98_2828] or MetaCyc_GH2A_2936_MONOMER | -
acetyl-CoA:putrescine N-acetyltransferase | H(+) + N-acetylputrescinium + CoA ⇌ putrescine + acetyl-CoA(4-) | intracellular | 2.3.1.57 | BCER98_RS07985 [Bcer98_1525] | -
S-adenosylmethioninamine:putrescine 3-aminopropyltransferase | H(+) + spermidine(3+) + 5'-S-methyl-5'-thioadenosine ⇌ putrescine + S-adenosylmethioninaminium | intracellular | 2.5.1.16 | speE [Bcer98_3884] or MetaCyc_GH2A_4018_MONOMER | -
S-adenosyl-L-methionine carboxy-lyase [(5-deoxy-5-adenosyl)(3-aminopropyl)methylsulfonium-forming] | H(+) + S-adenosyl-L-methionine ⇌ CO(2) + S-adenosylmethioninaminium | intracellular | 4.1.1.50 | speD [Bcer98_3267] or MetaCyc_GH2A_3377_MONOMER | -
S-adenosylmethioninamine:spermidine 3-aminopropyltransferase | H(+) + 5'-S-methyl-5'-thioadenosine + spermine(4+) ⇌ spermidine(3+) + S-adenosylmethioninaminium | intracellular | 2.5.1.16, 2.5.1.22 | speE [Bcer98_3884] | -
ATP:carbamate phosphotransferase | 2 H(+) + carbamoyl phosphate(2-) + ADP ⇌ CO(2) + NH4(+) + ATP | intracellular | 2.7.2.2 | arcC [Bcer98_0351] or MetaCyc_GH2A_421_MONOMER | -
Carbon-dioxide:ammonia ligase (ADP-forming,carbamate-phosphorylating) | 3 H(+) + carbamoyl phosphate(2-) + 2 ADP + phosphate ⇌ CO(2) + NH4(+) + H2O + 2 ATP | intracellular | 6.3.4.16 | arcC [Bcer98_0351] or MetaCyc_GH2A_2643_MONOMER or MetaCyc_GH2A_2644_MONOMER | -
urea-1-carboxylate amidohydrolase | 3 H(+) + urea-1-carboxylate + H2O ⇌ 2 CO(2) + 2 NH4(+) | intracellular | 3.5.1.54 | MetaCyc_GH2A_2173_MONOMER | -
L-arginine carboxy-lyase (agmatine-forming) | H(+) + L-argininium(1+) ⇌ CO(2) + agmatinium(2+) | intracellular | 4.1.1.19 | MetaCyc_GH2A_2772_MONOMER | -
Agmatine amidinohydrolase | H2O + agmatinium(2+) ⇌ urea + putrescine | intracellular | 3.5.3.11 | speB [Bcer98_3883] or MetaCyc_GH2A_4017_MONOMER | -
N-Acetylputrescine acetylhydrolase | putrescine + acetate ⇌ N-acetylputrescinium + H2O | intracellular | 3.5.1.62 | BCER98_RS07985 [Bcer98_1525] | -
L-Arginine amidinohydrolase | H2O + L-argininium(1+) ⇌ L-ornithinium(1+) + urea | intracellular | 3.5.3.1 | rocF [Bcer98_0147] or MetaCyc_GH2A_188_MONOMER | -
Carbamoyl-phosphate:L-ornithine carbamoyltransferase | H(+) + L-citrulline zwitterion + phosphate ⇌ L-ornithinium(1+) + carbamoyl phosphate(2-) | intracellular | 2.1.3.3 | argF [Bcer98_0349] or argF [Bcer98_2825] or MetaCyc_GH2A_419_MONOMER or MetaCyc_GH2A_2933_MONOMER or MetaCyc_GH2A_1121_MONOMER | -
N2-Acetyl-L-ornithine amidohydrolase | H2O + N(2)-acetyl-L-ornithine zwitterion ⇌ L-ornithinium(1+) + acetate | intracellular | 3.5.1.14, 3.5.1.16 | BCER98_RS08765 [Bcer98_1685] or argJ [Bcer98_2828] or MetaCyc_GH2A_1798_MONOMER | -
N2-Acetyl-L-ornithine:L-glutamate N-acetyltransferase | L-ornithinium(1+) + N-acetyl-L-glutamate(2-) ⇌ N(2)-acetyl-L-ornithine zwitterion + L-glutamate | intracellular | 2.3.1.35 | argJ [Bcer98_2828] or BCER98_RS08765 [Bcer98_1685] or MetaCyc_GH2A_2936_MONOMER | -
L-Ornithine:2-oxo-acid aminotransferase | L-ornithinium(1+) + 2-oxoglutarate ⇌ L-glutamic 5-semialdehyde zwitterion + L-glutamate | intracellular | 2.6.1.13 | BCER98_RS04800 [Bcer98_0869] | -
L-Glutamate 5-semialdehyde:NAD+ oxidoreductase | H2O + L-glutamic 5-semialdehyde zwitterion + NAD(+) ⇌ 2 H(+) + NADH(2-) + L-glutamate | intracellular | 1.5.1.12 | pruA [Bcer98_0289] | -
L-erythro-4-hydroxyglutamate:2-oxoglutarate aminotransferase | 2-oxoglutarate + 4-hydroxy-L-glutamate(1-) ⇌ L-glutamate + D-4-hydroxy-2-oxoglutarate | intracellular | 2.6.1.1, 2.6.1.23 | BCER98_RS06760 [Bcer98_1268] or dat [Bcer98_1655] or BCER98_RS19005 [Bcer98_3767] | -
D-Aspartate:2-oxoglutarate aminotransferase | 4-hydroxy-L-glutamate(1-) + oxaloacetate ⇌ D-4-hydroxy-2-oxoglutarate + D-aspartate(1-) | intracellular | 2.6.1.21 | dat [Bcer98_1655] or BCER98_RS19005 [Bcer98_3767] or BCER98_RS06760 [Bcer98_1268] | -
L-Glutamate:NADP+ oxidoreductase (deaminating) | H2O + NADP(+) + L-glutamate ⇌ H(+) + NH4(+) + 2-oxoglutarate + NADPH | intracellular | 1.4.1.13, 1.4.1.2, 1.4.1.3, 1.4.1.4 | BCER98_RS02545 [Bcer98_0452] or gudB [Bcer98_1214] or BCER98_RS06760 [Bcer98_1268] | -
L-Arginine iminohydrolase | H2O + L-argininium(1+) ⇌ NH4(+) + L-citrulline zwitterion | intracellular | 3.5.3.15, 3.5.3.6 | arcA [Bcer98_0348] or BCER98_RS19935 [Bcer98_3961] or MetaCyc_GH2A_418_MONOMER | -
L-Citrulline:L-aspartate ligase (AMP-forming) | H(+) + diphosphate(3-) + AMP + (N(omega)-L-arginino)succinate(1-) ⇌ L-citrulline zwitterion + ATP + L-aspartate(1-) | intracellular | 6.3.4.5 | BCER98_RS16665 [Bcer98_3306] or MetaCyc_GH2A_3416_MONOMER | -
N-(omega)-Hydroxyarginine,NADPH:oxygen oxidoreductase (nitric-oxide-forming) | H(+) + 2 H2O + 2 L-citrulline zwitterion + 2 nitric oxide + NADP(+) ⇌ 2 H(+) + 2 N(omega)-hydroxyarginine + 2 dioxygen + NADPH | intracellular | 1.14.13.165, 1.14.13.39 | BCER98_RS19935 [Bcer98_3961] or MetaCyc_GH2A_3170_MONOMER or MetaCyc_GH2A_4095_MONOMER | -
L-Arginine,NADPH:oxygen oxidoreductase (N-(omega)-hydroxyarginine-forming) | H(+) + dioxygen + NADPH + L-argininium(1+) ⇌ H(+) + N(omega)-hydroxyarginine + H2O + NADP(+) | intracellular | 1.14.13.165, 1.14.13.39 | BCER98_RS19935 [Bcer98_3961] or MetaCyc_GH2A_3170_MONOMER or MetaCyc_GH2A_4095_MONOMER | -
L-Proline:NADP+ 5-oxidoreductase | 2 H(+) + (S)-1-pyrroline-5-carboxylate + NADPH ⇌ L-proline + NADP(+) | intracellular | 1.5.1.2 | proC [Bcer98_0197] or proI [Bcer98_2833] or BCER98_RS18205 [Bcer98_3600] or MetaCyc_GH2A_238_MONOMER or MetaCyc_GH2A_2941_MONOMER or MetaCyc_GH2A_3163_MONOMER | -
trans-4-Hydroxy-L-proline:NADP+ 5-oxidoreductase | H(+) + H(+) + NADPH + 1-pyrroline-3-hydroxy-5-carboxylate ⇌ NADP(+) + trans-4-hydroxy-L-proline zwitterion | intracellular | 1.5.1.12, 1.5.1.2 | proC [Bcer98_0197] or proI [Bcer98_2833] | -
trans-4-Hydroxy-L-proline:NAD+ 5-oxidoreductase | H(+) + H(+) + NADH(2-) + 1-pyrroline-3-hydroxy-5-carboxylate ⇌ NAD(+) + trans-4-hydroxy-L-proline zwitterion | intracellular | 1.5.1.12, 1.5.1.2 | proC [Bcer98_0197] or proI [Bcer98_2833] | -
trans-4-Hydroxy-L-proline:(acceptor) oxidoreductase | H(+) + FADH2 + 1-pyrroline-3-hydroxy-5-carboxylate ⇌ trans-4-hydroxy-L-proline zwitterion + FAD | intracellular | 1.5.-.-, 1.5.1.12, 1.5.99.8 | proC [Bcer98_0197] or proI [Bcer98_2833] | -
L-Proline:NAD+ 5-oxidoreductase | H(+) + H(+) + NADH(2-) + (S)-1-pyrroline-5-carboxylate ⇌ L-proline + NAD(+) | intracellular | 1.5.1.2, 1.5.99.8 | proC [Bcer98_0197] or proI [Bcer98_2833] or BCER98_RS18205 [Bcer98_3600] | -
L-1-Pyrroline-3-hydroxy-5-carboxylate:NAD+ oxidoreductase | 2 H2O + NAD(+) + 1-pyrroline-3-hydroxy-5-carboxylate ⇌ H(+) + NADH(2-) + 4-hydroxy-L-glutamate(1-) | intracellular | 1.5.1.-, 1.5.1.12 | pruA [Bcer98_0289] or MetaCyc_GH2A_359_MONOMER | -
L-1-Pyrroline-3-hydroxy-5-carboxylate:NADP+ oxidoreductase | 2 H2O + NADP(+) + 1-pyrroline-3-hydroxy-5-carboxylate ⇌ H(+) + 4-hydroxy-L-glutamate(1-) + NADPH | intracellular | 1.5.1.12 | pruA [Bcer98_0289] | -
L-erythro-4-Hydroxyglutamate:NAD+ oxidoreductase | H2O + L-4-hydroxyglutamate semialdehyde + NAD(+) ⇌ 2 H(+) + NADH(2-) + 4-hydroxy-L-glutamate(1-) | intracellular | 1.5.1.12, 1.5.99.8 | pruA [Bcer98_0289] or BCER98_RS18205 [Bcer98_3600] | -
4-aminobutanal:NAD+ 1-oxidoreductase | H2O + 4-ammoniobutanal + NAD(+) ⇌ 2 H(+) + NADH(2-) + 4-aminobutanoate | intracellular | 1.2.1.-, 1.2.1.19, 1.2.1.3 | BCER98_RS05480 [Bcer98_1006] or BCER98_RS11350 [Bcer98_2229] | -
4-Aminobutyraldehyde:NAD+ oxidoreductase | H2O + 4-ammoniobutanal + NADP(+) ⇌ 2 H(+) + 4-aminobutanoate + NADPH | intracellular | 1.2.1.3 | BCER98_RS05480 [Bcer98_1006] or BCER98_RS11350 [Bcer98_2229] | -
N4-Acetylaminobutanal:NAD+ oxidoreductase | 2 H(+) + NADH(2-) + 4-acetamidobutanoate ⇌ 4-acetamidobutanal + H2O + NAD(+) | intracellular | 1.2.1.3 | BCER98_RS05480 [Bcer98_1006] or BCER98_RS11350 [Bcer98_2229] or MetaCyc_GH2A_795_MONOMER or MetaCyc_GH2A_875_MONOMER or MetaCyc_GH2A_1118_MONOMER or MetaCyc_GH2A_1593_MONOMER or MetaCyc_GH2A_2338_MONOMER | -
N-succinyl-L-glutamate 5-semialdehyde:NAD+ oxidoreductase | 2 H(+) + NADH(2-) + N-(3-carboxylatopropanoyl)-L-glutamate(3-) ⇌ N-succinyl-L-glutamic 5-semialdehyde(2-) + H2O + NAD(+) | intracellular | 1.2.1.71 | MetaCyc_GH2A_795_MONOMER or MetaCyc_GH2A_875_MONOMER or MetaCyc_GH2A_1118_MONOMER or MetaCyc_GH2A_1593_MONOMER | -
L-proline:(acceptor) oxidoreductase | H(+) + AH2 + (S)-1-pyrroline-5-carboxylate ⇌ L-proline + an oxidized electron acceptor | intracellular | 1.5.99.8 | BCER98_RS18205 [Bcer98_3600] or proC [Bcer98_0197] or proI [Bcer98_2833] or MetaCyc_GH2A_3734_MONOMER | -
R00135 | H2O + a peptide ⇌ L-proline + a peptide | intracellular | 3.4.11.5 | BCER98_RS08465 [Bcer98_1623] | -
L-ornithine ammonia-lyase (cyclizing; L-proline-forming) | L-ornithinium(1+) ⇌ L-proline + NH4(+) | intracellular | 4.3.1.12 | BCER98_RS10455 [Bcer98_2042] or MetaCyc_GH2A_2154_MONOMER | -
L-Arginine,NADPH:oxygen oxidoreductase (nitric-oxide-forming) | 4 H2O + 2 L-citrulline zwitterion + 2 nitric oxide + 3 NADP(+) ⇌ H(+) + 4 dioxygen + 3 NADPH + 2 L-argininium(1+) | intracellular | 1.14.13.165, 1.14.13.39 | BCER98_RS19935 [Bcer98_3961] or arcA [Bcer98_0348] or MetaCyc_GH2A_3170_MONOMER or MetaCyc_GH2A_4095_MONOMER | -
2-(Nomega-L-arginino)succinate arginine-lyase (fumarate-forming) | L-argininium(1+) + fumarate(2-) ⇌ (N(omega)-L-arginino)succinate(1-) | intracellular | 4.3.2.1 | argH [Bcer98_2224] or argH [Bcer98_3305] or MetaCyc_GH2A_3415_MONOMER or MetaCyc_GH2A_2333_MONOMER | -
N-acetyl-L-citrulline amidohydrolase | H2O + N-acetyl-L-citrullinate ⇌ L-citrulline zwitterion + acetate | intracellular | 3.5.1.16, 3.5.1.- | BCER98_RS08765 [Bcer98_1685] or MetaCyc_GH2A_1798_MONOMER | -
R03314 | H(+) + H2O + (S)-1-pyrroline-5-carboxylate ⇌ L-glutamic 5-semialdehyde zwitterion | intracellular | - | - | -
ATP:N-acetyl-L-glutamate 5-phosphotransferase | ATP + N-acetyl-L-glutamate(2-) ⇌ N-acetyl-L-gamma-glutamyl phosphate(3-) + ADP | intracellular | 2.7.2.8 | argB [Bcer98_2827] or MetaCyc_GH2A_2935_MONOMER | -

Genes: arcC, MetaCyc_GH2A_421_MONOMER, BCER98_RS16665, MetaCyc_GH2A_3416_MONOMER, argH, MetaCyc_GH2A_3415_MONOMER, MetaCyc_GH2A_2333_MONOMER, gudB, BCER98_RS02545, BCER98_RS06760, MetaCyc_GH2A_1326_MONOMER, glnA, glsA, MetaCyc_GH2A_2489_MONOMER, MetaCyc_GH2A_15_MONOMER, MetaCyc_GH2A_1520_MONOMER, MetaCyc_GH2A_1765_MONOMER, MetaCyc_GH2A_2643_MONOMER, MetaCyc_GH2A_2644_MONOMER, MetaCyc_GH2A_496_MONOMER, MetaCyc_GH2A_522_MONOMER, MetaCyc_GH2A_983_MONOMER, pruA, MetaCyc_GH2A_359_MONOMER, speE, MetaCyc_GH2A_4018_MONOMER, speD, MetaCyc_GH2A_3377_MONOMER, argF, MetaCyc_GH2A_419_MONOMER, MetaCyc_GH2A_2933_MONOMER, MetaCyc_GH2A_1121_MONOMER, rocF, MetaCyc_GH2A_188_MONOMER, argJ, MetaCyc_GH2A_2936_MONOMER, argB, MetaCyc_GH2A_2935_MONOMER, argC, MetaCyc_GH2A_2937_MONOMER, BCER98_RS14290, MetaCyc_GH2A_2934_MONOMER, BCER98_RS08765, MetaCyc_GH2A_1798_MONOMER, BCER98_RS04800, proC, proI, BCER98_RS18205, MetaCyc_GH2A_238_MONOMER, MetaCyc_GH2A_2941_MONOMER, MetaCyc_GH2A_3163_MONOMER, MetaCyc_GH2A_3734_MONOMER, BCER98_RS08465, dat, BCER98_RS19005, BCER98_RS19935, MetaCyc_GH2A_3170_MONOMER, MetaCyc_GH2A_4095_MONOMER, speB, MetaCyc_GH2A_4017_MONOMER, BCER98_RS05480, BCER98_RS11350, BCER98_RS07985, MetaCyc_GH2A_795_MONOMER, MetaCyc_GH2A_875_MONOMER, MetaCyc_GH2A_1118_MONOMER, MetaCyc_GH2A_1593_MONOMER, MetaCyc_GH2A_2338_MONOMER, arcA, MetaCyc_GH2A_418_MONOMER, BCER98_RS10455, MetaCyc_GH2A_2154_MONOMER, MetaCyc_GH2A_2173_MONOMER, MetaCyc_GH2A_2772_MONOMER